451.12 (emmamglass/PATHGENN): Selenocompound metabolism
Organism: Legionella micdadei
5 reactions and 15 genes.
The model file names no subsystems; reactions are grouped by the subsystem or pathway that their identifiers have in BiGG, VMH, KEGG or MetaCyc, so a group may be only a fragment of its pathway.
The model names genes by KEGG entries, such as ccun:CCUN_1331. These are probably homologs, not this organism's own genes.

reaction | equation | compartment | EC | gene rule | PMID
Hydrogen selenide:NADP+ oxidoreductase | Selenite + 3 NADPH + 4 H+ <-> Selenide + 3 H2O + 3 NADP | cytosol | 1.8.1.-, 1.8.1.9 | ccun:CCUN_1331 or sali:L593_11230 or mcb:Mycch_3965 or tfa:BW733_11380 or tmc:LMI_1121 or cse:Cseg_1485 or ipo:Ilyop_2474 | -
methaneselenol:NADP+ oxidoreductase | Methylselenic acid + 2 NADPH + 3 H+ <-> Methaneselenol + 2 H2O + 2 NADP | cytosol | 1.8.1.9 | ccun:CCUN_1331 or sali:L593_11230 or mcb:Mycch_3965 or tfa:BW733_11380 or tmc:LMI_1121 or cse:Cseg_1485 or ipo:Ilyop_2474 | -
Selenocystathionine L-homocysteine-lyase (deaminating) | Selenocystathionine + H2O <-> Selenohomocysteine + NH3 + Pyruvate | cytosol | 4.4.1.8 | tmc:LMI_1272 | -
5-methyltetrahydropteroyltri-L-glutamate:L-selenohomocysteine Se-methyltransferase | 5-Methyltetrahydropteroyltri-L-glutamate + Selenohomocysteine <-> Tetrahydropteroyltri-L-glutamate + Selenomethionine | cytosol | 2.1.1.13, 2.1.1.14 | daa:AKL17_2636 | -
ATP:selenate adenylyltransferase | Selenate + ATP <-> Adenylylselenate + PPi | cytosol | 2.7.7.4 | arac:E0W69_020030 or rpc:RPC_4017 or nio:NITINOP_1277 or gao:A2G06_08380 or acry:AC20117_02190 or brk:CWS35_01960 | -